Glycerophospholipid metabolism in Limosilactobacillus fermentum
Subsystem of Lactobacillus fermentum strain S13 (Tjmoutinho/Lactobacillus), a genome-scale metabolic model of Limosilactobacillus fermentum. It holds 9 reactions and 10 genes.
The model file names no subsystems; reactions are grouped by the subsystem or pathway that their identifiers have in BiGG, VMH, KEGG or MetaCyc, so a group may be only a fragment of its pathway.

- H2O + Glycerophosphocholine => H+ + Glycerol-3-phosphate + Choline in the cytosol. sn-Glycero-3-phosphocholine glycerophosphohydrolase (EC 3.1.4.2, 3.1.4.46), encoded by 1613_._138_._peg_._1554 or 1613_._138_._peg_._1711.
- NADP + Glycerol-3-phosphate <=> NADPH + H+ + Glycerone-phosphate in the cytosol. sn-Glycerol-3-phosphate:NADP+ 2-oxidoreductase (EC 1.1.1.94), encoded by 1613_._138_._peg_._1271 or 1613_._138_._peg_._1271.
- NAD + Glycerol-3-phosphate <=> NADH + H+ + Glycerone-phosphate in the cytosol. sn-Glycerol-3-phosphate:NAD+ 2-oxidoreductase (EC 1.1.1.8, 1.1.1.94), encoded by 1613_._138_._peg_._1271 or 1613_._138_._peg_._1271.
- Glycerone-phosphate + Acyl-CoA <=> CoA + Acylglycerone phosphate in the cytosol. Acyl-CoA:glycerone-phosphate O-acyltransferase (EC 2.3.1.42), encoded by 1613_._138_._peg_._1278 or 1613_._138_._peg_._1279 or 1613_._138_._peg_._1280 or 1613_._138_._peg_._55.
- H2O + Glycerophosphoethanolamine <=> H+ + Glycerol-3-phosphate + Aminoethanol in the cytosol. sn-Glycero-3-phosphoethanolamine glycerophosphohydrolase (EC 3.1.4.2, 3.1.4.46), encoded by 1613_._138_._peg_._1554 or 1613_._138_._peg_._1711.
- CTP + Glycerol-3-phosphate => PPi + CDPglycerol in the cytosol. CTP:sn-glycerol-3-phosphate cytidylyltransferase (EC 2.7.7.39), no gene assigned.
- Aminoethanol <=> NH3 + Acetaldehyde in the cytosol. ethanolamine ammonia-lyase (acetaldehyde-forming) (EC 4.3.1.7), encoded by 1613_._138_._peg_._925.
- ATP + Choline <=> ADP + H+ + Phosphocholine in the cytosol. ATP:choline phosphotransferase (EC 2.7.1.32), encoded by 1613_._138_._peg_._606.
- CTP + Phosphoethanolamine <=> PPi + CDPethanolamine in the cytosol. CTP:ethanolamine-phosphate cytidylyltransferase (EC 2.7.7.14), encoded by 1613_._138_._peg_._477.